akk_GCF_026072915.1 (Zhangjyfree/fast-mic-manuscript): fatty acid salvage
Organism: an organism or community that the file does not name
33 reactions.

1. Butanoate:CoA ligase (AMP-forming), EC 6.2.1.2, 6.2.1.3
   ATP + CoA + Butyrate => PPi + H+ + AMP + Butyryl-CoA  (cytosol)

2. Palmitate:CoA ligase (AMP-forming), EC 6.2.1.2, 6.2.1.3
   ATP + CoA + Palmitate => PPi + H+ + AMP + Palmitoyl-CoA  (cytosol)

3. FACOAL140(ISO), EC 6.2.1.2, 6.2.1.3
   ATP + CoA + fa1 => PPi + AMP + fa1coa  (cytosol)

4. FACOAL150(anteiso), EC 6.2.1.2, 6.2.1.3
   ATP + CoA + fa4 => PPi + AMP + fa4coa  (cytosol)

5. FACOAL150(ISO), EC 6.2.1.2, 6.2.1.3
   ATP + CoA + fa3 => PPi + AMP + fa3coa  (cytosol)

6. FACOAL160(ISO), EC 6.2.1.2, 6.2.1.3
   ATP + CoA + fa6 => PPi + AMP + fa6coa  (cytosol)

7. FACOAL170(anteiso), EC 6.2.1.2, 6.2.1.3
   ATP + CoA + fa12 => PPi + AMP + fa12coa  (cytosol)

8. FACOAL170(ISO), EC 6.2.1.2, 6.2.1.3
   ATP + CoA + fa11 => PPi + AMP + fa11coa  (cytosol)

9. acyl-coenzyme A ligase, EC 6.2.1.2, 6.2.1.3
   ATP + CoA + Myristic acid => PPi + H+ + AMP + Myristoyl-CoA  (cytosol)

10. fatty-acid-CoA ligase (decanoate transport via vectoral Co-A coupling), EC 6.2.1.2, 6.2.1.3
   ATP [cytosol] + CoA [cytosol] + H+ [extracellular space] + Decanoate [extracellular space] => PPi [cytosol] + 2 H+ [cytosol] + AMP [cytosol] + Decanoyl-CoA [cytosol]

11. fatty-acid-CoA ligase (dodecanoate transport via vectoral Co-A coupling), EC 6.2.1.2, 6.2.1.3
   ATP [cytosol] + CoA [cytosol] + H+ [extracellular space] + ddca [extracellular space] => PPi [cytosol] + 2 H+ [cytosol] + AMP [cytosol] + Lauroyl-CoA [cytosol]

12. fatty-acid-CoA ligase (tetradecanoate transport via vectoral Co-A coupling), EC 6.2.1.2, 6.2.1.3
   ATP [cytosol] + CoA [cytosol] + H+ [extracellular space] + Myristic acid [extracellular space] => PPi [cytosol] + 2 H+ [cytosol] + AMP [cytosol] + Myristoyl-CoA [cytosol]

13. fatty-acid-CoA ligase (tetradecenoate transport via vectoral Co-A coupling), EC 6.2.1.2, 6.2.1.3
   ATP [cytosol] + CoA [cytosol] + H+ [extracellular space] + tetradecenoate [extracellular space] => PPi [cytosol] + H+ [cytosol] + AMP [cytosol] + Tetradecenoyl-CoA [cytosol]

14. fatty-acid-CoA ligase (hexadecanoate transport via vectoral Co-A coupling), EC 6.2.1.2, 6.2.1.3
   ATP [cytosol] + CoA [cytosol] + H+ [extracellular space] + Palmitate [extracellular space] => PPi [cytosol] + 2 H+ [cytosol] + AMP [cytosol] + Palmitoyl-CoA [cytosol]

15. fatty-acid-CoA ligase (hexadecenoate transport via vectoral Co-A coupling), EC 6.2.1.2, 6.2.1.3
   ATP [cytosol] + CoA [cytosol] + H+ [extracellular space] + hexadecenoate [extracellular space] => PPi [cytosol] + H+ [cytosol] + AMP [cytosol] + Hexadecenoyl-CoA [cytosol]

16. fatty-acid-CoA ligase (octadecanoate transport via vectoral Co-A coupling), EC 6.2.1.2, 6.2.1.3
   ATP [cytosol] + CoA [cytosol] + H+ [extracellular space] + ocdca [extracellular space] => PPi [cytosol] + 2 H+ [cytosol] + AMP [cytosol] + strcoa [cytosol]

17. fatty-acid-CoA ligase (octadecenoate transport via vectoral Co-A coupling), EC 6.2.1.2, 6.2.1.3
   ATP [cytosol] + CoA [cytosol] + H+ [extracellular space] + octadecenoate [extracellular space] => PPi [cytosol] + H+ [cytosol] + AMP [cytosol] + Octadecenoyl-CoA [cytosol]

18. fatty-acid-CoA ligase (hexanoate transport via vectoral Co-A coupling), EC 6.2.1.2, 6.2.1.3
   ATP [cytosol] + CoA [cytosol] + H+ [extracellular space] + Hexanoate [extracellular space] => PPi [cytosol] + 2 H+ [cytosol] + AMP [cytosol] + Hexanoyl-CoA [cytosol]

19. fatty-acid-CoA ligase (octanoate transport via vectoral Co-A coupling), EC 6.2.1.2, 6.2.1.3
   ATP [cytosol] + CoA [cytosol] + H+ [extracellular space] + octanoate [extracellular space] => PPi [cytosol] + 2 H+ [cytosol] + AMP [cytosol] + Octanoyl-CoA [cytosol]

20. octanoyl-CoA ligase, EC 6.2.1.2, 6.2.1.3
   ATP + CoA + octanoate => PPi + H+ + AMP + Octanoyl-CoA  (cytosol)

21. fatty-acid--CoA ligase (octadecynoate), EC 6.2.1.2, 6.2.1.3
   ATP + CoA + octadecynoate => PPi + AMP + Octadecynoyl-CoA  (cytosol)

22. acyl-coenzyme A ligase, EC 6.2.1.2, 6.2.1.3
   ATP + CoA + ocdca => PPi + H+ + AMP + strcoa  (cytosol)

23. acyl-coenzyme A ligase, EC 6.2.1.2, 6.2.1.3
   ATP + CoA + ddca => PPi + H+ + AMP + Lauroyl-CoA  (cytosol)

24. fatty-acid--CoA ligase (decanoate), peroxisomal, EC 6.2.1.2, 6.2.1.3
   ATP + CoA + Decanoate => PPi + H+ + AMP + Decanoyl-CoA  (cytosol)

25. fatty-acid--CoA ligase (Iso-C16:1), EC 6.2.1.2, 6.2.1.3
   ATP + CoA + Fatty acid (Iso-C16:1) <=> PPi + H+ + AMP + Iso-C16:1 CoA  (cytosol)

26. fatty-acid--CoA ligase (anteiso-C17:1), EC 6.2.1.2, 6.2.1.3
   ATP + CoA + Fatty acid (Anteiso-C17:1) <=> PPi + H+ + AMP + Anteiso-C17:1 CoA  (cytosol)

27. fatty-acid--CoA ligase (Iso-C17:1), EC 6.2.1.2, 6.2.1.3
   ATP + CoA + Fatty acid (Iso-C17:1) <=> PPi + H+ + AMP + Iso-C17:1 CoA  (cytosol)

28. fatty-acid--CoA ligase (Iso-C14:0), EC 6.2.1.2, 6.2.1.3
   ATP + CoA + fa1 => PPi + AMP + Iso-C14:0 CoA  (cytosol)

29. fatty-acid--CoA ligase (anteiso-C15:0), EC 6.2.1.2, 6.2.1.3
   ATP + CoA + fa4 => PPi + AMP + Anteiso-C15:0 CoA  (cytosol)

30. fatty-acid--CoA ligase (Iso-C15:0), EC 6.2.1.2, 6.2.1.3
   ATP + CoA + fa3 => PPi + AMP + Iso-C15:0 CoA  (cytosol)

31. fatty-acid--CoA ligase (Iso-C16:0), EC 6.2.1.2, 6.2.1.3
   ATP + CoA + fa6 => PPi + AMP + Iso-C16:0 CoA  (cytosol)

32. fatty-acid--CoA ligase (Iso-C17:0), EC 6.2.1.2, 6.2.1.3
   ATP + CoA + fa11 => PPi + AMP + Iso-C17:0 CoA  (cytosol)

33. acyl coa transferase (c18:1(c9)), EC 6.2.1.2, 6.2.1.3
   ATP + CoA + Oleate => PPi + H+ + AMP + cis-octadec-9-enoyl-coa  (cytosol)